Exchange/demand reaction in Mus musculus (part 2 of 2)
Subsystem of Mus musculus (SchroederLabWSU/ecMMU1868-TPS), a genome-scale metabolic model of Mus musculus. It holds 1792 reactions.

reaction | equation | compartment | EC | gene rule | PMID
Boundary reactions, extracellular, both ways: Alanyl-Glycyl-Lysine; Alanyl-Histidyl-Alanine; Alanyl-Lysine-Threonine; Arginyl-Alanyl-Alanine; Arginyl-Alanine-Phenylalanine; Arginyl-Alanyl-Threonine; Arginyl-Arginine; Arginyl-Arginyl-Lysine; Arginyl-Arginyl-Metheonine; Arginyl-Cystinyl-Glycine; Arginyl-Cystinyl-Serine; Arginyl-Glutamyl-Glutamate; Arginyl-Glutamyl-Proline; Arginyl-Glycyl-Glycine; Arginyl-Histidyl-Threonine; Arginyl-Leucyl-Phenylalanine; Arginyl-Lysyl-Aspartate; Arginyl-Phenylalanine-Arginine; Arginyl-Prolyl-Methionine; Arginyl-Prolyl-Threonine; Arginyl-Seryl-Serine; Argtyrval; Arginyl-Valyl-Cysteine; Arginyl-Valyl-Tryptophan; Asparaginyl-Asparaginyl-Arginine; Asparaginyl-Cysteinyl-Cysteine; Asparaginyl-Methionyl-Proline; Asparaginyl-Phenylalanyl-Aspartate; Asparaginyl-Phenylalanyl-Cysteine; Asparaginyl-Tyrosyl-Glycine; Asparaginyl-Tyrosyl-Phenylalanine; Asparaginyl-Tyrosyl-Threonine; Asparaginyl-Alanyl-Arginine; Aspartyl-Asparaginyl-Glutamate; Aspartyl-Glutamate; Aspartyl-Glutamyl-Proline; Aspartyl-Glutamyl-Tryptophan; Aspartyl-Histidyl-Cysteine; Aspartyl-Histidyl-Proline; Aspartyl-Lysyl-Glutamate; Aspartyl-Lysyl-Histidine; Aspartyl-Methionyl-Aspartate; Aspartyl-Prolyl-Lysine; Aspartyl-Valyl-Asparagine; Cystyl-Asparaginyl-Methionine; Cystyl-Aspartyl-Phenylalanine; Cystyl-Cysteine; Cystyl-Glutaminyl-Methionine; Cystyl-Glutamyl-Histidine; Cystyl-Glutamyl-Tryptophan; Cystyl-Leucyl-Threonine; Cystyl-Seryl-Methionine; Cystyl-Tyrosyl-Asparagine; Glutaminyl-Asparaginyl-Glutamine; Glutaminyl-Histidyl-Histidine; Glutaminyl-Histidyl-Lysine; Glutaminyl-Lysyl-Lysine; Glutaminyl-Lysyl-Tryptophan; Glutaminyl-Prolyl-Glutamate; Glutaminyl-Tryptophanyl-Glutamate; Glutaminyl-Tyrosyl-Leucine; Glutaminyl-Arginyl-Leucine; Glutaminyl-Asparaginyl-Leucine; Glutamyl-Glutamate; Glutamyl-Isoleucyl-Lysine; Glutamyl-Leucine; Glutamyl-Methionine; Glutamyl-Methioninyl-Histidine; Glutamyl-Threonine; Glutamyl-Threonyl-Lysine; Glutamyl-Tryptophanyl-Alanine; Glycyl-Histidyl-Asparagine; Glycyl-Histidyl-Lysine; Glycyl-Lysyl-Cysteine; Glycyl-Lysyl-Phenylalanine; Glycyl-Tyrosyl-Lysine; Glycyl-Valyl-Histidine; Histidyl-Arginyl-Cysteine; Histidyl-Arginyl-Serine; Histidyl-Aspartate; Histidyl-Cystyl-Cysteine; Histidyl-Glutaminyl-Alanine; Histidyl-Glutamate; Histidyl-Glutamyl-Glutamine; Histidyl-Lysyl-Lysine; Histidyl-Histidyl-Lysine; Histidyl-Lysyl-Alanine; Histidyl-Lysyl-Glutamate; Histidyl-Lysyl-Isoleucine; Histidyl-Lysyl-Threonine; Histidyl-Lysyl-Valine; Histidyl-Methionine; Histidyl-Methionyl-Glutamine; Histidyl-Phenylalanyl-Arginine; Histidyl-Prolyl-Lysine; Histidyl-Tryptophanyl-Histidine; Isoleucyl-Arginyl-Isoleucine; Isoleucyl-Asparaginyl-Histidine; Isolecyl-Aspartate; Isolecyl-Glutaminyl-Glutamate; Isolecyl-Glycyl-Arginine; Isolecyl-Prolyl-Lysine; Isolecyl-Seryl-Arginine; Isolecyl-Tryptophanyl-Tyrosine; Leucyl-Alanyl-Arginine; Leucyl-Asparaginyl-Aspartate; Leucyl-Aspartyl-Lysine; Leucyl-Leucyl-Tryptophan; Leucyl-Proline; Leucyl-Prolyl-Arginine; Leucyl-Seryl-Tryptophan; Leucyl-Tryptophan; Leucyl-Tryptophanyl-Arginine; Leucyl-Tyrosyl-Tyrosine; Leucyl-Valine; Lysyl-Arginyl-Leucine; Lysyl-Cysteinyl-Histidine; Lysyl-Glutaminyl-Phenylalanine; Lysyl-Glutamyl-Glutamate; Lysyl-Lysyl-Lysine; Lysyl-Phenylalanyl-Isoleucine; Lysyl-Tryptophanyl-Arginine; Lysyl-Tyrosyl-Isoleucine; Lysyl-Valyl-Phenylalanine; Lysyl-Valyl-Tryptophan; Methionyl-Arginyl-Leucine; Methionyl-Asparaginyl-Tyrosine; Methionyl-Glutaminyl-Tyrosine; Methionyl-Glycyl-Arginine; Methionyl-Histidyl-Lysine; Methionyl-Methionyl-Isoleucine; Methionyl-Phenylalanyl-Arginine; Methionyl-Tryptophanyl-Phenylalanine; Phenylalanyl-Asparaginyl-Methionine; Phenylalanyl-Aspartate; Phenylalanyl-Glutaminyl-Phenylalanine; Phenylalanyl-Leucine; Phenylalanyl-Leucyl-Aspartate; Phenylalanyl-Leucyl-Histidine; Phenylalanyl-Lysyl-Alanine; Phenylalanyl-Lysyl-Proline; Phenylalanyl-Phenylalanine; Phenylalanyl-Phenylalaninyl-Asparagine; Phenylalanyl-Phenylalaninyl-Threonine; Phenylalanyl-Prolyl-Arginine; Phenylalanyl-Seryl-Tryptophan; Phenylalanyl-Threonyl-Lysine; Phenylalanyl-Tryptophanyl-Leucine; Phenylalanyl-Tyrosine; Phenylalanyl-Tyrosinyl-Glutamine.
Boundary reactions, extracellular, both ways: Phenylalanyl-Tyrosinyl-Lysine; Prolyl-Arginyl-Aspartate; Prolyl-Arginyl-Cysteine; Prolyl-Asparaginyl-Cysteine; Prolyl-Cysteine; Prolyl-Glutaminyl-Proline; Prolyl-Glutamatsyl-Lysine; Prolyl-Histidine; Prolyl-Histidyl-Tyrosine; Prolyl-Leucyl-Arginine; Prolyl-Lysyl-Proline; Prolyl-Phenylalanine; Prolyl-Prolyl-Arginine; Prolyl-Prolyl-Proline; Prolyl-Tryptophanyl-Lysine; Prolyl-Tryptophanyl-Threonine; Prolyl-Valyl-Glutamine; Seryl-Arginyl-Alanine; Seryl-Arginyl-Tryptophan; Seryl-Cysteinyl-Arginine; Seryl-Glycyl-Glutamate; Seryl-Lysyl-Histidine; Seryl-Phenylalanyl-Lysine; Seryl-Tryptophanyl-Histidine; Threonyl-Arginyl-Tyrosine; Threonyl-Asparaginyl-Tyrosine; Threonyl-Glutaminyl-Glutamate; Threonyl-Glutaminyl-Tyrosine; Threonyl-Histidinyl-Histidine; Threonyl-Isoleucyl-Arginine; Threonyl-Methionyl-Arginine; Threonyl-Phenylalanyl-Arginine; Threonyl-Seryl-Arginine; Threonyl-Threonyl-Arginine; Threonyl-Tyrosyl-Methionine; Tryptophanyl-Alanyl-Proline; Tryptophanyl-Arginyl-Alanine; Tryptophanyl-Aspartyl-Aspartate; Tryptophanyl-Glutaminyl-Glutamine; Tryptophanyl-Glutamyl-Glycine; Tryptophanyl-Glutamyl-Leucine; Tryptophanyl-Glutamyl-Proline; Tryptophanyl-Glutamyl-Tyrosine; Tryptophanyl-Glycyl-Leucine; Tryptophanyl-Glycyl-Phenylalanine; Tryptophanyl-Glycyl-Valine; Tryptophanyl-Histidyl-Methionine; Tryptophanyl-Isoleucyl-Lysine; Tryptophanyl-Isoleucyl-Tryptophan; Tryptophanyl-Leucyl-Valine; Tryptophanyl-Lysine; Tryptophanyl-Methionyl-Arginine; Tryptophanyl-Methionyl-Valine; Tryptophanyl-Phenylalanine; Tryptophanyl-Prolyl-Glycine; Tryptophanyl-Prolyl-Leucine; Tryptophanyl-Prolyl-Valine; Tryptophanyl-Seryl-Tyrosine; Tryptophanyl-Threonyl-Glutamate; Tryptophanyl-Threonyl-Isoleucine; Tryptophanyl-Threonyl-Tyrosine; Tryptophanyl-Tyrosyl-Glutamine; Tryptophanyl-Tyrosyl-Tyrosine; Tryptophanyl-Valyl-Aspartate; Tyrosyl-Alanine; Tyrosyl-Alaninyl-Phenylalanine; Tyrosyl-Arginyl-Glutamate; Tyrosyl-Arginyl-Serine; Tyrosyl-Aspartyl-Arginine; Tyrosyl-Cysteinyl-Glycine; Tyrosyl-Cysteinyl-Threonine; Tyrosyl-Glutamate; Tyrosyl-Leucyl-Arginine; Tyrosyl-Phenylalanyl-Tyrosine; Tyrosyl-Threonine; Tyrosyl-Tryptophanyl-Phenylalanine; Tyrosyl-Tyrosine; Tyrosyl-Valyl-Methionine; Valyl-Arginyl-Glycine; Valyl-Histidyl-Asparagine; Valyl-Leucyl-Phenylalanine; Valyl-Lysyl-Tyrosine; Valyl-Phenylalanyl-Arginine; Valyl-Prolyl-Tryptophan; Valyl-Seryl-Arginine; Valyl-Tryptophanyl-Phenylalanine; Valyl-Tryptophanyl-Valine; Valyl-Valine; Tryptophanyl-Glycyl-Aspartate; Homovanillate; Sphingomyelin; Hexanoate (N-C6:0); L-Homocystine; Core 4; Core 5; Core 7; Core 8; Disialyl-T Antigen; F1Alpha; D-Galactosamine; GlcNac-Alpha-1,4-Core 1; GlcNac-Alpha-1,4-Core 2; Menaquinone-10; Menaquinone-11; Menaquinone-7; Menaquinone-9; De-Fuc Form Of Pa6 (Wo Peptide Linkage); Sialyl-Tn Antigen; Lipoamide; N-Acetyl-D-Galactosamine; N-Acetylneuraminate; Phosphocreatine; Cis-Aconitate; Phosphatidate; O-Methylhippurate; Phosphorylase-Limit Dextrin (Glycogenin-1,6{4[1,4-Glc], 4[1,4-Glc]}); 3Alpha,7Alpha-Dihydroxy-5Beta-Cholestanate; 3Alpha,7Alpha,12Alpha-Trihydroxy-5Beta-Cholestanoate; 5Beta-Cholestane-3Alpha,7Alpha,26-Triol; 7Alpha-Hydroxycholest-4-En-3-One; 7Alpha,12Alpha-Dihydroxycholest-4-En-3-One; 7-Ketolithocholate; 2-Oxobutanoate; D-Gluconate; Acetoacetate; Adenosine; 2-Oxoglutarate; L-Asparagine; L-Aspartate; Butyrate; L-Cysteinylglycine; Carbon Dioxide; Cytidine; 2-Deoxyadenosine; Deoxycytidine; Deoxyguanosine; Deoxyinosine; Deoxyuridine; Iron (Fe2+); Iron (Fe3+); Fumarate; D-Galactose; L-Glutamate; Glycine Betaine; Glycylleucine; Glycyl-Phenylalanine; Glycylproline; Proton; Water; L-Isoleucine.
Boundary reactions, extracellular, both ways: Inosine; Potassium; (S)-Lactate; L-Leucine; L-Lysine; (S)-Malate; L-Methionine; Sodium; Nitrite; Oxygen; Ornithine; Orthophosphate; Diphosphate; L-Proline; Riboflavin; L-Serine; Sulfate; Succinate; Thymidine; Urea; Uridine; L-Valine; (R)-Pantothenate; Glycine; L-Cysteine; L-Alanine; L-Histidine; L-Threonine; L-Glutamine; L-Phenylalanine; L-Tyrosine; L-Arginine; Formate; Nicotinate; Indole-3-Acetate; Ammonium; Acetate; N-Acetyl-D-Glucosamine; Citrate; Cytosine; 2-Deoxy-D-Ribose; Ethanolamine; Folate; D-Fructose; Galactitol; D-Glucarate; D-Glucuronate; Glycerol; Hypoxanthine; Maltose; Maltohexaose; Maltotriose; D-Mannose; Putrescine; D-Ribose; Spermidine; Thiamin; L-Tryptophan; Uracil; Xanthine; Aldehydo-D-Xylose; Pyridoxine; Pyridoxal; Pyridoxamine; 4-Hydroxybenzoate; (3,4-Dihydroxyphenyl)Acetate; Propionate; L-Arabinose; D-Glucosamine; Pyruvate; Trehalose; Biotin; Lactose; Adenine; Ethanol; Acetaldehyde; Sucrose; Protoheme; Menaquinone-8; Guanine; 4-Aminobutanoate; Taurine; Keto-Phenylpyruvate; Tyramine; 2-Hydroxyphenylacetate; Lanosterol; 3-Methoxy-4-Hydroxymandelate; Glyoxylate; 2-Methylbutyrylglycine; 3-Methylcrotonoylglycine; Isovalerylglycine; N-Acetyl-Tyrosine; Succinylacetone; Vanil-Lactate; N-Acetylvanilalanine; 2-Hydroxy-3-Methyl-Valerate; 2-Hydroxy-Isovalerate; 2-Methyl-3-Hydroxy-Butyrate; 2-Methyl-3-Hydroxy-Valerate; 3-Hydroxy-3-Methyl-Glutarate; 3-Methyl-Glutaconate; 3-Methyl-Glutarate; Propionyl-Glycine; Mevalonate-Lactone; Tiglyl Glycine; 3-Hydroxy-Glutarate; Glutaconate; 3-Hydroxyisovaleric Acid; 3-Hydroxy-Adipate; 3-Hydroxy-Sebacic Acid; 3-Hydoxy-Suberic Acid; 5-Hydroxyhexanoic Acid; 7-Hydroxy-Octanoate; Ethylmalonic Acid; Hexanoyl-Glycine; Methyl-Succinate; Suberyl-Glycine; 4-Hydroxy-Butyrate; 7Z,10Z-Hexadecadienoic Acid; (Z,Z,Z)-7,10,13-Hexadecatrienoic Acid; Trans-Delta-2-Heptadecanoic Acid; Trans,Cis,Cis-2,11,14-Eicosatrienoic Acid; 5,8,11,14,17-Eicosapentenoic Acid; Isobutyrylglycine; N-Acetyl-L-Cysteine; Agmatine; Trans-4-Coumarate; Succinic Semialdehyde; 15R-Hydroxy-5Z,8Z,11Z,13E,17Z-Eicosapentaenoic Acid; Ecgoninium Methyl Ester; 12 Hydroxy Arachidonic Acid; 18 Hydroxy Arachidonic Acid; Squalene; D-Ornithine; 5-Guanidino-2-Oxopentanoic Acid; Androst-4-Ene-3,17-Dione; 3Beta-Hydroxyandrost-5-En-17-One; 16Alpha-Hydroxydehydroepiandrosterone; 3Alpha-Hydroxy-5Beta-Androstan-17-One; 5Alpha-Androstane-3,17-Dione; 5Alpha-Androstane-3Alpha,17Beta-Diol; Estrone; 2-Hydroxyestrone; 2-Hydroxyestradiol; 2-Methoxyestrone; 2-Methoxyestradiol-17Beta; 21-Hydroxyallopregnanolone; 11-Deoxycortisol; 11-Deoxycorticosterone; Pregnenolone.
Boundary reactions, extracellular, both ways: Allopregnanolone; 17Alpha-Hydroxyprogesterone; 17Alpha-Hydroxypregnenolone; 5Alpha-Pregnane-3,20-Dione; Cholest-5-En-3Beta-Yl Hexadecanoate; Pregnenolone Sulfate; 17Alpha-Hydroxypregnenolone Sulfate; (24S)-24-Hydroxycholesterol; 27-Hydroxycholesterol; 25-Hydroxycholesterol; Desmosterol; Cholesterol Sulfate; 3-Iodo-L-Tyrosine; 3,5-Diiodo-L-Tyrosine; 13-Cis-Retinoate; 9-Cis-Retinoate; 2,5-Dihydroxybenzoate; 3,4-Dihydroxymandelate; Formyl-N-Acetyl-5-Methoxykynurenamine; Peroxynitrite; 18R-Hydroxy-5Z,8Z,11Z,14Z,16E-Eicosapentaenoic Acid; (+-)-5-Hydroxy-6E,8Z,11Z,14Z,17Z-Eicosapentaenoic Acid; 5,15-Dihydroxyeicosatetraenoic Acid; 15-Deoxy-Prostaglandin J2; 11-Dehydrothromboxane B2; 4-Hydroxy-2-Nonenal; Homocysteine Thiolactone; Gamma-L-Glutamyl-L-Cysteine; N(8)-Acetylspermidine; 5-Methoxytryptophol; Melatonin; 6-Hydroxymelatonin; Tryptamine; Picolinic Acid; N-Methylsalsolinol; (-)-Salsolinol; Coproporphyrin I; Uroporphyrin I; Coproporphyrin Iii; N(Tele)-Methylhistaminium; Porphobilinogen; Trimethylenediaminium; Methylammonium; (R)-Propane-1,2-Diol; S-Adenosylmethioninamine; L-Xylulose; D-Xylulose; Malonic Dialdehyde; Sphingosine; Trans-Hexadec-2-Enoyl Carnitine; Imidazol-4-Ylacetate; 5-Hydroxytryptophol; 5,10-Methylenetetrahydrofolate; Protoporphyrin; Ammonioacetone; Quinonoid Dihydrobiopterin; Sphinganine; N(1)-Acetylspermidine; Calcitriol; Pristanic Acid; 12,13-Hydroxyoctadec-9(Z)-Enoate; 9,10-Hydroxyoctadec-12(Z)-Enoate; D-Fructose 1,6-Bisphosphate; Cocaine; 5-Amino-2-Oxopentanoic Acid; D-Arginine; Intermediate Density Lipoprotein; Low Density Lipoprotein; High Density Lipoprotein; ApoB100; ApoC1; ApoC2; ApoC3; ApoE; Dopamine 4-O-Sulphate; Dopamine-4-O-Glucuronide; Dopamine-3-O-Glucuronide; 4-S-Glutathionyl-5,6-Dihydroxyindoline; 5-S-Cysteinyldopamine; 5-S-Glutathionyl-Dopamine; 6,7-Dihydroxy-1,2,3,4-Tetrahydroisoquinoline; 1,2-Dehydrosalsolinol; Gd3; D-Glucosyl-N-Acylsphingosine; Alpha-N-Acetylneuraminosyl-(2->3)-Beta-D-Galactosyl-(1->4)-Beta-D-Glucosylceramide; Cytidine-5'-Monophosphate-N-Acetyl-Beta-Neuraminate; GalNac-Beta1->4(Neuac-Alpha2->8Neuac2->3)Gal-Beta1->4Glc-Beta1->1'Cer; N-Acetylneuraminosyl-D-Galactosyl-N-Acetyl-D-Galactosaminyl-(N-Acetylneuraminosyl)-D-Galactosyl-D-Glucosylceramide Dianion; 3,4-Dihydroxyphenylethanol; ({[(mannosyl),(phosphoethanolaminyl)]-dimannosyl},{phosphoethanolaminyl})-mannosyl-glucosaminyl-acylphosphatidylinositol-Protein (M4B); D-Glucose; D-Sorbitol; 12-Dehydrocholic acid; 12-Oxodeoxycholic acid; 12oxo-3alpha,7alpha-Dihydroxy-5beta-cholan-24-oic acid; 3-Dehydrochenodeoxychollyc acid; 7oxo-3alpha-hydroxy-5beta-cholan-24-oic acid; 3-Dehydrocholic acid; 3oxo-7alpha,12alpha-Dihydroxy-5beta-cholan-24-oic acid; 3-dehydro-Deoxycholate; 3-dehydro-Lithocholate; 7-Dehydrochenodeoxycholic acid; 7oxo-3alpha-hydroxy-5beta-cholan-24-oic acid; 7-Dehydrocholic acid; 7-Oxodeoxycholic acid; 7oxo-3alpha,12alpha-Dihydroxy-5beta-cholan-24-oic acid; Cholic acid-24glucuronide, CA-24G; Cholic acid 3-sulfate; Chenodeoxycholic acid-24glucuronide, CDCA-24G; Chenodeoxycholic acid-3glucuronide, CDCA-3G; Coprostanol; Deoxycholic acid-24glucuronide, CDA-24G; Deoxycholic acid-3glucuronide, CDA-3G; Deoxycholic acid 3-sulfate; Glycocholic acid 3-sulfate; Glycochenodeoxycholic acid 3-sulfate; Glycodeoxycholic acid 3-sulfate; Glycoursodeoxycholic acid 3-sulfate; Hyocholic acid-24glucuronide, HCA-24G; Hyocholic acid-6glucuronide, HCA-6G; Hyodeoxycholic acid-24glucuronide, HDCA-24G; Hyodeoxycholic acid-6glucuronide, HDCA-6G; Hyocholic acid; gamma-Muricholate; Isochenodeoxycholic acid; 3beta,7alpha-Dihydroxy-5beta-cholanic acid; Isochenodeoxycholic acid; 3beta,7alpha,12alpha-Trihydroxy-5beta-cholanic acid; Lithocholic acid-24glucuronide, CDCA-24G; Lithocholic acid-3glucuronide, CDCA-3G; Lithocholic acid 3-sulfate; Taurocholic acid 3-sulfate; Taurochenodeoxycholic acid 3-sulfate; Taurodeoxycholic acid 3-sulfate; Taurohyocholic acid; N-(3alpha,6alpha,7alpha-Trihydroxy-5beta-cholan-24-oyl)taurine; Tauroursodeoxycholic acid 3-sulfate; Ursocholic acid; 3alpha,7beta,12alpha-Trihydroxy-5beta-cholan-24-oic acid; 3alpha,7beta,12alpha-Trihydroxy-5beta-cholanic acid; 7beta-Hydroxyisocholic acid; 7-Epicholic acid; Ursodeoxycholic acid 3-sulfate; 12-HT or M-VI, 12-hydroxy tacrolimus; 13,31-O-Didesmethyl-tacrolimus; 13-O-desmethyl tacrolimus, 13-DMT or M-I; 1,4-Dihydroxy-midazolam; 13,15-O-didesmethyl tacrolimus; 15, 31-O-Didesmethyl-tacrolimus; 15-DMT or M-III, 15-O-desmethyl tacrolimus; 1-hydroxy S-ibuprofen; 1-hydroxy S-ibuprofen-glucuronide; 1'-OH-midazolam-glucuronide; 1'-OH-midazolam; 2-hydroxy-atorvastatin-acid / ortho-hydroxy-atorvastatin acid; 2-hydroxy-atorvastatin-acyl-glucuronide; 2-hydroxy-atorvastatin-lactone / ortho-hydroxy-atorvastatin lactone; 2-hydroxy-atorvastatin-lactone-glucuronide; 2-hydroxy-R-ibuprofen; 2-hydroxy-S-ibuprofen; 2-hydroxy S-ibuprofen-glucuronide; 31-DMT or M-II, 31-O-desmethyl tacrolimus; 3'-alpha,5'beta-dihydroxy-pravastatin / 3'-alpha5'beta6'beta-trihydroxy pravastatin; 3',5'-dihydrodiol-simvastatin-lactone form; 3-hydroxy R-ibuprofen.
Boundary reactions, extracellular, both ways: 3-hydroxy S-ibuprofen; 3-hydroxy S-ibuprofen-glucuronide; 3''-hydroxy-lovastatin acid form; 3'-S-hydroxy-pravastatin; 3'-S-hydroxy-pravastatin-tetranor; 3'-hydroxy-simvastatin-acid form; 3-alpha-iso-pravastatin; 3-hydroxy-acetaminophen; 4-beta-OH-gliclazide; 4-hydroxy-atorvastatin-acid / para-hydroxy-atorvastatin acid; 4-hydroxy-atorvastatin-lactone / para-hydroxy-atorvastatin lactone; 4-OH-midazolam-glucuronide; 4-OH-midazolam; 3-keto-5,6,-dihydroxy-pravastatin; 5,6-epoxy-3-alpha-iso-pravastatin; 5-hydroxy-fluvastatin; 5-hydroxy-fluvastatin-glucuronide; 6-alpha-OH-gliclazide; 6-beta-OH-gliclazide; 6-beta-OH-gliclazide-glucuronide; 6'-beta-carboxy-simvastatin-acid form; 6-epipravastatin; 6'-beta-hydroxy-lovastatin lactone form; 6'-beta-hydroxy-methyl-simvastatin-acid form; 6'-beta-hydroxy simvastatin acid; 6'-exomethylene-lovastatin-acid form; 6'-exomethylene-lovastatin lactone form; 6-hydroxy-fluvastatin; 6-hydroxy-fluvastatin-glucuronide; 7-alpha-OH-gliclazide; 7-beta-OH-gliclazide; 7-beta-OH-gliclazide-glucuronide; 7-hydroxy-3-alpha-iso-pravastatin; acetaminophen/paracetamol; Acetaminophen glucuronide; acetaminophen-glutathione-conjugate; allopurinol; AM19 (cyclosporine); AM1A4N (cyclosporine); AM1Ac (cyclosporine); AM1A (cyclosporine); AM1AL (cyclosporine); AM1c4N9 (cyclosporine); AM1c9 (cyclosporine); AM1c (cyclosporine); AM1c-glucuronide (cyclosporine); AM1 (cyclosporine); AM4N9 (cyclosporine); AM4N (cyclosporine); AM9 (cyclosporine); atorvastatin-acid; atorvastatin-lactone; R-carboxy ibuprofen; S-carboxy ibuprofen; S-carboxy ibuprofen glucuronide; carboxy-gliclazide; cerivastatin; cerivastatin-M1; cerivastatin-M23; cerivastatin-M24; cyclosporine; cyclosporine-sulphate; cysteine-conjugate-acetaminophen; deoxy-fluvastatin-dinor; N-desisopropyl-fluvastatin; dehydro-gliclazide; desacyl dehydro-pravastatin; 31-O-Desmethyl,19-Hydroxy,37, 39-Epoxy-tacrolimus; fluvastatin; des-isopropyl-dihydro-fluvastatin-tetranor; des-isopropyl-dihydro-fluvastatin-tetranor-glucuronide; glucuronide-conjugate of 3-methoxy-acetaminophen; Gliclazide; glucuronide-thiomethyl-acetaminophen conjugate; ibuprofen-R; ibuprofen-S; ibuprofen acyl glucuronide; 3'-hydroxy-iso-delta-4',5'-hydroxy acid form of lovastatin; Losartan-E3174/ losartan-M6; Losartan; Losartan-N1-glucuronide; Losartan-M1; Losartan-M2; Losartan-M4 (glucuronide derivative); Losartan-M5; Losartan-N2-glucuronide / Losartan-M7; lovastatin lactone form; Midazolam; Midazolam-glucuronide; acetaminophen-mercapturate-conjugate/N-acetyl-cysteine-acetaminophen; Methyl-hydroxy-gliclazide; N-desmethyl-rosuvastatin; Nifedipine; acid metabolite of nifedipine; lactone form of nifedipine; Nitropyridine metabolite of nifedipine; hydroxy metabolite of nifedipine; oxypurinol; oxypurinol-1-riboside; oxypurinol-7-riboside; des-isoproylpropionic-acid-fluvastatin; pitavastatin; pitavastatin-lactone; pitavastatin-M3; pravastatin; pravastatin glucuronide; rosuvastatin; rosuvastatin-5S-lactone; sulphate-conjugate-3-methoxy-acetaminophen; simvastatin lactone form; simvastatin dihydroxy acid form; sulphate-conjugate of thiomethyl-acetaminophen; sulphate-conjugate-acetaminophen; Tacrolimus; taurine conjugate of S-ibuprofen; threo-isomer of fluvastain; trans-lactone-fluvastatin; Torasemide; Torasemide-M1; Torasemide-M3; Torasemide-M5; triol metabolite of pravastatin; thiomethyl-sulphoxide-acetaminophen-glucuronide; thiomethyl-sulphoxide-acetaminophen-sulphate; lovastatin-hydroxyacid form; pitavastatin-M13; Caproic Acid; 1-Alpha,25-Dihydroxyvitamin D2; 2-Arachidonoylglycerol; Tags-Chylomicron-Pool; 1,2-Diacylglycerol-Chylomicron-Pool; Fatty-Acid-Chylomicron-Pool; Monoacylglycerol-Chylomicron-Pool; 1,2-Diacylglycerol-VLDL-Pool; Fatty-Acid-VLDL-Pool; 1-Acylglycerol-VLDL-Pool; 10Z-Heptadecenoic Acid; 11Z,14Z-Eicosadienoic Acid; 11Z,14Z,17Z-Eicosatrienoic Acid; 13Z-Eicosenoic Acid; 13Z-Octadecenoic Acid; 13Z,16Z-Docosadienoic Acid; 7Z-Octadecenoic Acid; 7Z-Tetradecenoic Acid; 10Z,13Z,16Z,19Z-Docosatetraenoic Acid; 10Z,13Z,16Z-Docosatriynoic Acid; 12Z,15Z,18Z,21Z-Tetracosatetraenoic Acid; 13Z,16Z,19Z-Docosatrienoic Acid; 7Z-Hexadecenoic Acid; 8Z,11Z-Eicosadienoic Acid.
Boundary reactions, extracellular, both ways: 9Z-Eicosenoic Acid; 9Z-Heptadecenoic Acid; 11Z-Docosenoic Acid; Heneicosanoic Acid; 5Z,8Z,11Z-Eicosatrienoic Acid; Nonadecanoic Acid; 5Z-Tetradecenoic Acid; Tricosanoic Acid; Tridecanoic Acid; 17Z-Hexacosenoic Acid; Nefa-Blood-Pool-In; Nefa-Blood-Pool-Out; Nonanoic Acid; Smcfa-Blood-Pool; Heptylic Acid; Undecylic Acid; Valeric Acid; 5-L-Gamma-Glutamyl Amino Acid; Carbonic Acid; (Gal)1 (GalNAc)1 (GlcNAc)1 (Ser/Thr)1; (GlcNAc)7 (Man)3 (Asn)1; Deoxyinosine-5'-Triphosphate; Hydroxy Nifedipine; Maltoheptaose; Maltohexaose; Maltopentaose; Maltotetraose; Itaconic Acid; Adenosine-5'-Diphosphate-D-Mannose; D-Ribulose; D-Glucose 1,6-Bisphosphate; Hyodesoxycholic Acid; Glycodeoxycholic Acid; Retinyl Palmitate; Glycophosphatidylinositol (Gpi) Signal Sequence (C-Terminal Peptide); (Gal)4 (Glc)1 (GlcNAc)3 (LFuc)2 (Cer)1; V3(Neuac)2-Gb5Cer ((Gal)3 (GalNAc)1 (Glc)1 (Neu5Ac)2 (Cer)1); ((N-Acetyl-D-Glucosaminyl)5-(Alpha-D-Mannosyl)2-Beta-D-Mannosyl-Diacetylchitobiosyl)-L-Asparagine (Protein); 4 Hydroxy Retinoic Acid; 2-Keto-3-Deoxy-D-Glycero-D-Galactononic Acid; M3Gacpail Prot Heparan Sulfate; Dolichol, Human Liver Homolog; Calcium; Chloride; Zinc.
Boundary reactions, endoplasmic_reticulum, both ways: Glycophosphatidylinositol (Gpi)-Anchored Protein Precursor; Protein-Linked Serine Residue (Glycosaminoglycan Attachment Site).
Boundary reactions, peroxisome, leaves the system: Sodium; 15S-Hydroperoxyeicosatetraenoate.
Boundary reactions, lysosome, both ways: 4-Aminobutanoate.